One subsystem of Post-synaptic neuron GSMM (SchroederLabWSU/ecMMU1868-TPS), a genome-scale metabolic model of Mus musculus: 1421 reactions and 65 genes (part 10 of 11).

1291. Oxidation of R-ibuprofen to 3-hydroxy-ibuprofen in heaptocytes
   H+ [endoplasmic_reticulum] + ibuprofen-R [endoplasmic_reticulum] + NADPH [endoplasmic_reticulum] + Oxygen [endoplasmic_reticulum] + 0.228801 prot_A0A0G2JE14 [cytoplasm] -> 3-hydroxy R-ibuprofen [endoplasmic_reticulum] + H2O [endoplasmic_reticulum] + NADP+ [endoplasmic_reticulum]
   Genes: Cyp3a59

1292. Oxidation of R-ibuprofen to 3-hydroxy-ibuprofen in heaptocytes
   H+ [endoplasmic_reticulum] + ibuprofen-R [endoplasmic_reticulum] + NADPH [endoplasmic_reticulum] + Oxygen [endoplasmic_reticulum] + 1.23229 prot_D3YYZ0 [cytoplasm] -> 3-hydroxy R-ibuprofen [endoplasmic_reticulum] + H2O [endoplasmic_reticulum] + NADP+ [endoplasmic_reticulum]
   Genes: Cyp3a57

1293. Oxidation of R-ibuprofen to 3-hydroxy-ibuprofen in heaptocytes
   H+ [endoplasmic_reticulum] + ibuprofen-R [endoplasmic_reticulum] + NADPH [endoplasmic_reticulum] + Oxygen [endoplasmic_reticulum] + 0.224103 prot_Q9JMA7 [cytoplasm] -> 3-hydroxy R-ibuprofen [endoplasmic_reticulum] + H2O [endoplasmic_reticulum] + NADP+ [endoplasmic_reticulum]
   Genes: Cyp3a41b

1294. Oxidation of R-ibuprofen to 3-hydroxy-ibuprofen in heaptocytes
   H+ [endoplasmic_reticulum] + ibuprofen-R [endoplasmic_reticulum] + NADPH [endoplasmic_reticulum] + Oxygen [endoplasmic_reticulum] + 0.127567 prot_Q148B1 [cytoplasm] -> 3-hydroxy R-ibuprofen [endoplasmic_reticulum] + H2O [endoplasmic_reticulum] + NADP+ [endoplasmic_reticulum]
   Genes: Cyp2c65

1295. Oxidation of R-ibuprofen to 3-hydroxy-ibuprofen in heaptocytes
   H+ [endoplasmic_reticulum] + ibuprofen-R [endoplasmic_reticulum] + NADPH [endoplasmic_reticulum] + Oxygen [endoplasmic_reticulum] + 0.127608 prot_P56655 [cytoplasm] -> 3-hydroxy R-ibuprofen [endoplasmic_reticulum] + H2O [endoplasmic_reticulum] + NADP+ [endoplasmic_reticulum]
   Genes: Cyp2c38

1296. Oxidation of R-ibuprofen to 3-hydroxy-ibuprofen in heaptocytes
   H+ [endoplasmic_reticulum] + ibuprofen-R [endoplasmic_reticulum] + NADPH [endoplasmic_reticulum] + Oxygen [endoplasmic_reticulum] + 0.126443 prot_Q64458 [cytoplasm] -> 3-hydroxy R-ibuprofen [endoplasmic_reticulum] + H2O [endoplasmic_reticulum] + NADP+ [endoplasmic_reticulum]
   Genes: Cyp2c29

1297. Oxidation of R-ibuprofen to 3-hydroxy-ibuprofen in heaptocytes
   H+ [endoplasmic_reticulum] + ibuprofen-R [endoplasmic_reticulum] + NADPH [endoplasmic_reticulum] + Oxygen [endoplasmic_reticulum] + 0.126695 prot_P56656 [cytoplasm] -> 3-hydroxy R-ibuprofen [endoplasmic_reticulum] + H2O [endoplasmic_reticulum] + NADP+ [endoplasmic_reticulum]
   Genes: Cyp2c39

1298. Oxidation of R-ibuprofen to 3-hydroxy-ibuprofen in heaptocytes
   H+ [endoplasmic_reticulum] + ibuprofen-R [endoplasmic_reticulum] + NADPH [endoplasmic_reticulum] + Oxygen [endoplasmic_reticulum] + 0.13059 prot_D3Z707 [cytoplasm] -> 3-hydroxy R-ibuprofen [endoplasmic_reticulum] + H2O [endoplasmic_reticulum] + NADP+ [endoplasmic_reticulum]
   Genes: Cyp3a25

1299. Oxidation of R-ibuprofen to 3-hydroxy-ibuprofen in heaptocytes
   H+ [endoplasmic_reticulum] + ibuprofen-R [endoplasmic_reticulum] + NADPH [endoplasmic_reticulum] + Oxygen [endoplasmic_reticulum] + 0.526455 prot_Q3UW87 [cytoplasm] -> 3-hydroxy R-ibuprofen [endoplasmic_reticulum] + H2O [endoplasmic_reticulum] + NADP+ [endoplasmic_reticulum]
   Genes: Cyp3a13

1300. Oxidation of R-ibuprofen to 3-hydroxy-ibuprofen in heaptocytes
   H+ [endoplasmic_reticulum] + ibuprofen-R [endoplasmic_reticulum] + NADPH [endoplasmic_reticulum] + Oxygen [endoplasmic_reticulum] + 0.357375 prot_Q2KHL4 [cytoplasm] -> 3-hydroxy R-ibuprofen [endoplasmic_reticulum] + H2O [endoplasmic_reticulum] + NADP+ [endoplasmic_reticulum]
   Genes: Cyp3a16

1301. Oxidation of R-ibuprofen to 3-hydroxy-ibuprofen in heaptocytes
   H+ [endoplasmic_reticulum] + ibuprofen-R [endoplasmic_reticulum] + NADPH [endoplasmic_reticulum] + Oxygen [endoplasmic_reticulum] + 3.34191 prot_Q9EQW4 [cytoplasm] -> 3-hydroxy R-ibuprofen [endoplasmic_reticulum] + H2O [endoplasmic_reticulum] + NADP+ [endoplasmic_reticulum]
   Genes: Cyp3a44

1302. IBUP Ritr (reversible)
   ibuprofen-R [endoplasmic_reticulum] -> ibuprofen-R [cytoplasm]

1303. Uptake of ibuprofen-R into hepatocytes (reversible)
   ibuprofen-R [cytoplasm] + Urate [extracellular] -> ibuprofen-R [extracellular] + Urate [cytoplasm]

1304. Passive diffusion of ibuprofen R
   ibuprofen-R [extracellular] -> ibuprofen-R [cytoplasm]

1305. Passive diffusion of ibuprofen R (reversible)
   ibuprofen-R [cytoplasm] -> ibuprofen-R [extracellular]

1306. Hydrolysis of ibuprofen-CoA in hepatocytes
   H2O + ibuprofen-CoA-S form + 0.0567167 prot_A0A1Y7VK62 -> CoA + H+ + ibuprofen-S  (cytoplasm)
   Genes: Acot4

1307. Hydrolysis of ibuprofen-CoA in hepatocytes
   H2O + ibuprofen-CoA-S form + 0.0369985 prot_G3UXJ8 -> CoA + H+ + ibuprofen-S  (cytoplasm)
   Genes: Acot8

1308. Hydrolysis of ibuprofen-CoA in hepatocytes
   H2O + ibuprofen-CoA-S form + 0.0368425 prot_E0CXP8 -> CoA + H+ + ibuprofen-S  (cytoplasm)
   Genes: Acot11

1309. Taurine conjugation of S-ibuprofen
   ibuprofen-CoA-S form + 0.910841 prot_standard + Taurine -> CoA + H+ + taurine conjugate of S-ibuprofen  (cytoplasm)

1310. Release of taurine conjugate of S-ibuprofen into hepatic vein
   taurine conjugate of S-ibuprofen [cytoplasm] -> taurine conjugate of S-ibuprofen [extracellular]

1311. Release of taurine conjugate of S-ibuprofen into hepatic vein (reversible)
   taurine conjugate of S-ibuprofen [extracellular] -> taurine conjugate of S-ibuprofen [cytoplasm]

1312. LSTNitr (reversible)
   Losartan [endoplasmic_reticulum] -> Losartan [cytoplasm]

1313. Reconversion of open acid form to lactone form of lovastatin
   ATP + lovastatin-hydroxyacid form + 0.910841 prot_standard -> AMP + lovastatin lactone form + Diphosphate  (cytoplasm)

1314. Conversion of pro-durg lovastatin to active hydroxyacid form in hepatocytes
   H2O + lovastatin lactone form + 1.55739 prot_Q99JS7 -> H+ + lovastatin-hydroxyacid form  (cytoplasm)
   Genes: Pon3

1315. LVSTACIDitr
   lovastatin-hydroxyacid form [cytoplasm] -> lovastatin-hydroxyacid form [endoplasmic_reticulum]

1316. LVSTACIDitr (reversible)
   lovastatin-hydroxyacid form [endoplasmic_reticulum] -> lovastatin-hydroxyacid form [cytoplasm]

1317. Efflux of lovastatin acid by P-gp from the enterocytes into lumen
   ATP [cytoplasm] + H2O [cytoplasm] + lovastatin-hydroxyacid form [cytoplasm] + 0.670853 prot_A0A0G2JF49 [cytoplasm] -> ADP [cytoplasm] + H+ [cytoplasm] + lovastatin-hydroxyacid form [extracellular] + Orthophosphate [cytoplasm]
   Genes: Abcb1b

1318. Hydroxylation of lovastatin-hydroxyacid form to 6-beta-hydroxy-lovastatin-acid form
   H+ [endoplasmic_reticulum] + lovastatin-hydroxyacid form [endoplasmic_reticulum] + NADPH [endoplasmic_reticulum] + Oxygen [endoplasmic_reticulum] + 0.13059 prot_D3Z707 [cytoplasm] -> 6'-beta-hydroxy-lovastatin-acid form [endoplasmic_reticulum] + H2O [endoplasmic_reticulum] + NADP+ [endoplasmic_reticulum]
   Genes: Cyp3a25

1319. Hydroxylation of lovastatin-hydroxyacid form to 6-beta-hydroxy-lovastatin-acid form
   H+ [endoplasmic_reticulum] + lovastatin-hydroxyacid form [endoplasmic_reticulum] + NADPH [endoplasmic_reticulum] + Oxygen [endoplasmic_reticulum] + 0.127608 prot_P56655 [cytoplasm] -> 6'-beta-hydroxy-lovastatin-acid form [endoplasmic_reticulum] + H2O [endoplasmic_reticulum] + NADP+ [endoplasmic_reticulum]
   Genes: Cyp2c38

1320. Hydroxylation of lovastatin-hydroxyacid form to 6-beta-hydroxy-lovastatin-acid form
   H+ [endoplasmic_reticulum] + lovastatin-hydroxyacid form [endoplasmic_reticulum] + NADPH [endoplasmic_reticulum] + Oxygen [endoplasmic_reticulum] + 0.126443 prot_Q64458 [cytoplasm] -> 6'-beta-hydroxy-lovastatin-acid form [endoplasmic_reticulum] + H2O [endoplasmic_reticulum] + NADP+ [endoplasmic_reticulum]
   Genes: Cyp2c29

1321. Hydroxylation of lovastatin-hydroxyacid form to 6-beta-hydroxy-lovastatin-acid form
   H+ [endoplasmic_reticulum] + lovastatin-hydroxyacid form [endoplasmic_reticulum] + NADPH [endoplasmic_reticulum] + Oxygen [endoplasmic_reticulum] + 0.126695 prot_P56656 [cytoplasm] -> 6'-beta-hydroxy-lovastatin-acid form [endoplasmic_reticulum] + H2O [endoplasmic_reticulum] + NADP+ [endoplasmic_reticulum]
   Genes: Cyp2c39

1322. Hydroxylation of lovastatin-hydroxyacid form to 6-beta-hydroxy-lovastatin-acid form
   H+ [endoplasmic_reticulum] + lovastatin-hydroxyacid form [endoplasmic_reticulum] + NADPH [endoplasmic_reticulum] + Oxygen [endoplasmic_reticulum] + 0.526455 prot_Q3UW87 [cytoplasm] -> 6'-beta-hydroxy-lovastatin-acid form [endoplasmic_reticulum] + H2O [endoplasmic_reticulum] + NADP+ [endoplasmic_reticulum]
   Genes: Cyp3a13

1323. Hydroxylation of lovastatin-hydroxyacid form to 6-beta-hydroxy-lovastatin-acid form
   H+ [endoplasmic_reticulum] + lovastatin-hydroxyacid form [endoplasmic_reticulum] + NADPH [endoplasmic_reticulum] + Oxygen [endoplasmic_reticulum] + 0.357375 prot_Q2KHL4 [cytoplasm] -> 6'-beta-hydroxy-lovastatin-acid form [endoplasmic_reticulum] + H2O [endoplasmic_reticulum] + NADP+ [endoplasmic_reticulum]
   Genes: Cyp3a16

1324. Hydroxylation of lovastatin-hydroxyacid form to 6-beta-hydroxy-lovastatin-acid form
   H+ [endoplasmic_reticulum] + lovastatin-hydroxyacid form [endoplasmic_reticulum] + NADPH [endoplasmic_reticulum] + Oxygen [endoplasmic_reticulum] + 3.34191 prot_Q9EQW4 [cytoplasm] -> 6'-beta-hydroxy-lovastatin-acid form [endoplasmic_reticulum] + H2O [endoplasmic_reticulum] + NADP+ [endoplasmic_reticulum]
   Genes: Cyp3a44

1325. Hydroxylation of lovastatin-hydroxyacid form to 6-beta-hydroxy-lovastatin-acid form
   H+ [endoplasmic_reticulum] + lovastatin-hydroxyacid form [endoplasmic_reticulum] + NADPH [endoplasmic_reticulum] + Oxygen [endoplasmic_reticulum] + 0.304686 prot_Q3UEN8 [cytoplasm] -> 6'-beta-hydroxy-lovastatin-acid form [endoplasmic_reticulum] + H2O [endoplasmic_reticulum] + NADP+ [endoplasmic_reticulum]
   Genes: Cyp3a11

1326. Hydroxylation of lovastatin-hydroxyacid form to 6-beta-hydroxy-lovastatin-acid form
   H+ [endoplasmic_reticulum] + lovastatin-hydroxyacid form [endoplasmic_reticulum] + NADPH [endoplasmic_reticulum] + Oxygen [endoplasmic_reticulum] + 0.228801 prot_A0A0G2JE14 [cytoplasm] -> 6'-beta-hydroxy-lovastatin-acid form [endoplasmic_reticulum] + H2O [endoplasmic_reticulum] + NADP+ [endoplasmic_reticulum]
   Genes: Cyp3a59

1327. Hydroxylation of lovastatin-hydroxyacid form to 6-beta-hydroxy-lovastatin-acid form
   H+ [endoplasmic_reticulum] + lovastatin-hydroxyacid form [endoplasmic_reticulum] + NADPH [endoplasmic_reticulum] + Oxygen [endoplasmic_reticulum] + 1.23229 prot_D3YYZ0 [cytoplasm] -> 6'-beta-hydroxy-lovastatin-acid form [endoplasmic_reticulum] + H2O [endoplasmic_reticulum] + NADP+ [endoplasmic_reticulum]
   Genes: Cyp3a57

1328. Hydroxylation of lovastatin-hydroxyacid form to 6-beta-hydroxy-lovastatin-acid form
   H+ [endoplasmic_reticulum] + lovastatin-hydroxyacid form [endoplasmic_reticulum] + NADPH [endoplasmic_reticulum] + Oxygen [endoplasmic_reticulum] + 0.224103 prot_Q9JMA7 [cytoplasm] -> 6'-beta-hydroxy-lovastatin-acid form [endoplasmic_reticulum] + H2O [endoplasmic_reticulum] + NADP+ [endoplasmic_reticulum]
   Genes: Cyp3a41b

1329. Hydroxylation of lovastatin-hydroxyacid form to 6-beta-hydroxy-lovastatin-acid form
   H+ [endoplasmic_reticulum] + lovastatin-hydroxyacid form [endoplasmic_reticulum] + NADPH [endoplasmic_reticulum] + Oxygen [endoplasmic_reticulum] + 0.131597 prot_Q9JMA7 [cytoplasm] -> 6'-beta-hydroxy-lovastatin-acid form [endoplasmic_reticulum] + H2O [endoplasmic_reticulum] + NADP+ [endoplasmic_reticulum]
   Genes: Cyp3a41a

1330. Hydroxylation of lovastatin-hydroxyacid form to 6-beta-hydroxy-lovastatin-acid form
   H+ [endoplasmic_reticulum] + lovastatin-hydroxyacid form [endoplasmic_reticulum] + NADPH [endoplasmic_reticulum] + Oxygen [endoplasmic_reticulum] + 0.13059 prot_D3Z707 [cytoplasm] -> 6'-exomethylene-lovastatin-acid form [endoplasmic_reticulum] + 2 H2O [endoplasmic_reticulum] + NADP+ [endoplasmic_reticulum]
   Genes: Cyp3a25

1331. Hydroxylation of lovastatin-hydroxyacid form to 6-beta-hydroxy-lovastatin-acid form
   H+ [endoplasmic_reticulum] + lovastatin-hydroxyacid form [endoplasmic_reticulum] + NADPH [endoplasmic_reticulum] + Oxygen [endoplasmic_reticulum] + 0.127608 prot_P56655 [cytoplasm] -> 6'-exomethylene-lovastatin-acid form [endoplasmic_reticulum] + 2 H2O [endoplasmic_reticulum] + NADP+ [endoplasmic_reticulum]
   Genes: Cyp2c38

1332. Hydroxylation of lovastatin-hydroxyacid form to 6-beta-hydroxy-lovastatin-acid form
   H+ [endoplasmic_reticulum] + lovastatin-hydroxyacid form [endoplasmic_reticulum] + NADPH [endoplasmic_reticulum] + Oxygen [endoplasmic_reticulum] + 0.126443 prot_Q64458 [cytoplasm] -> 6'-exomethylene-lovastatin-acid form [endoplasmic_reticulum] + 2 H2O [endoplasmic_reticulum] + NADP+ [endoplasmic_reticulum]
   Genes: Cyp2c29

1333. Hydroxylation of lovastatin-hydroxyacid form to 6-beta-hydroxy-lovastatin-acid form
   H+ [endoplasmic_reticulum] + lovastatin-hydroxyacid form [endoplasmic_reticulum] + NADPH [endoplasmic_reticulum] + Oxygen [endoplasmic_reticulum] + 0.126695 prot_P56656 [cytoplasm] -> 6'-exomethylene-lovastatin-acid form [endoplasmic_reticulum] + 2 H2O [endoplasmic_reticulum] + NADP+ [endoplasmic_reticulum]
   Genes: Cyp2c39

1334. Hydroxylation of lovastatin-hydroxyacid form to 6-beta-hydroxy-lovastatin-acid form
   H+ [endoplasmic_reticulum] + lovastatin-hydroxyacid form [endoplasmic_reticulum] + NADPH [endoplasmic_reticulum] + Oxygen [endoplasmic_reticulum] + 0.526455 prot_Q3UW87 [cytoplasm] -> 6'-exomethylene-lovastatin-acid form [endoplasmic_reticulum] + 2 H2O [endoplasmic_reticulum] + NADP+ [endoplasmic_reticulum]
   Genes: Cyp3a13

1335. Hydroxylation of lovastatin-hydroxyacid form to 6-beta-hydroxy-lovastatin-acid form
   H+ [endoplasmic_reticulum] + lovastatin-hydroxyacid form [endoplasmic_reticulum] + NADPH [endoplasmic_reticulum] + Oxygen [endoplasmic_reticulum] + 0.357375 prot_Q2KHL4 [cytoplasm] -> 6'-exomethylene-lovastatin-acid form [endoplasmic_reticulum] + 2 H2O [endoplasmic_reticulum] + NADP+ [endoplasmic_reticulum]
   Genes: Cyp3a16

1336. Hydroxylation of lovastatin-hydroxyacid form to 6-beta-hydroxy-lovastatin-acid form
   H+ [endoplasmic_reticulum] + lovastatin-hydroxyacid form [endoplasmic_reticulum] + NADPH [endoplasmic_reticulum] + Oxygen [endoplasmic_reticulum] + 3.34191 prot_Q9EQW4 [cytoplasm] -> 6'-exomethylene-lovastatin-acid form [endoplasmic_reticulum] + 2 H2O [endoplasmic_reticulum] + NADP+ [endoplasmic_reticulum]
   Genes: Cyp3a44

1337. Hydroxylation of lovastatin-hydroxyacid form to 6-beta-hydroxy-lovastatin-acid form
   H+ [endoplasmic_reticulum] + lovastatin-hydroxyacid form [endoplasmic_reticulum] + NADPH [endoplasmic_reticulum] + Oxygen [endoplasmic_reticulum] + 0.304686 prot_Q3UEN8 [cytoplasm] -> 6'-exomethylene-lovastatin-acid form [endoplasmic_reticulum] + 2 H2O [endoplasmic_reticulum] + NADP+ [endoplasmic_reticulum]
   Genes: Cyp3a11

1338. Hydroxylation of lovastatin-hydroxyacid form to 6-beta-hydroxy-lovastatin-acid form
   H+ [endoplasmic_reticulum] + lovastatin-hydroxyacid form [endoplasmic_reticulum] + NADPH [endoplasmic_reticulum] + Oxygen [endoplasmic_reticulum] + 0.228801 prot_A0A0G2JE14 [cytoplasm] -> 6'-exomethylene-lovastatin-acid form [endoplasmic_reticulum] + 2 H2O [endoplasmic_reticulum] + NADP+ [endoplasmic_reticulum]
   Genes: Cyp3a59

1339. Hydroxylation of lovastatin-hydroxyacid form to 6-beta-hydroxy-lovastatin-acid form
   H+ [endoplasmic_reticulum] + lovastatin-hydroxyacid form [endoplasmic_reticulum] + NADPH [endoplasmic_reticulum] + Oxygen [endoplasmic_reticulum] + 1.23229 prot_D3YYZ0 [cytoplasm] -> 6'-exomethylene-lovastatin-acid form [endoplasmic_reticulum] + 2 H2O [endoplasmic_reticulum] + NADP+ [endoplasmic_reticulum]
   Genes: Cyp3a57

1340. Hydroxylation of lovastatin-hydroxyacid form to 6-beta-hydroxy-lovastatin-acid form
   H+ [endoplasmic_reticulum] + lovastatin-hydroxyacid form [endoplasmic_reticulum] + NADPH [endoplasmic_reticulum] + Oxygen [endoplasmic_reticulum] + 0.224103 prot_Q9JMA7 [cytoplasm] -> 6'-exomethylene-lovastatin-acid form [endoplasmic_reticulum] + 2 H2O [endoplasmic_reticulum] + NADP+ [endoplasmic_reticulum]
   Genes: Cyp3a41b

1341. Hydroxylation of lovastatin-hydroxyacid form to 6-beta-hydroxy-lovastatin-acid form
   H+ [endoplasmic_reticulum] + lovastatin-hydroxyacid form [endoplasmic_reticulum] + NADPH [endoplasmic_reticulum] + Oxygen [endoplasmic_reticulum] + 0.131597 prot_Q9JMA7 [cytoplasm] -> 6'-exomethylene-lovastatin-acid form [endoplasmic_reticulum] + 2 H2O [endoplasmic_reticulum] + NADP+ [endoplasmic_reticulum]
   Genes: Cyp3a41a

1342. Efflux of lovastatin lactone by P-gp from the enterocytes into lumen
   ATP [cytoplasm] + H2O [cytoplasm] + lovastatin lactone form [cytoplasm] + 0.670853 prot_A0A0G2JF49 [cytoplasm] -> ADP [cytoplasm] + H+ [cytoplasm] + lovastatin lactone form [extracellular] + Orthophosphate [cytoplasm]
   Genes: Abcb1b

1343. Uptake of lovastatin by enterocytes
   lovastatin lactone form [extracellular] -> lovastatin lactone form [cytoplasm]

1344. LVSTitr
   lovastatin lactone form [cytoplasm] -> lovastatin lactone form [endoplasmic_reticulum]

1345. Oxidation of lovastatin to 3-hydroxy-lovastatin in hepatocytes
   H+ [endoplasmic_reticulum] + lovastatin lactone form [endoplasmic_reticulum] + NADPH [endoplasmic_reticulum] + Oxygen [endoplasmic_reticulum] + 0.13059 prot_D3Z707 [cytoplasm] -> 3''-hydroxy-lovastatin lactone form [endoplasmic_reticulum] + H2O [endoplasmic_reticulum] + NADP+ [endoplasmic_reticulum]
   Genes: Cyp3a25

1346. Oxidation of lovastatin to 3-hydroxy-lovastatin in hepatocytes
   H+ [endoplasmic_reticulum] + lovastatin lactone form [endoplasmic_reticulum] + NADPH [endoplasmic_reticulum] + Oxygen [endoplasmic_reticulum] + 0.127608 prot_P56655 [cytoplasm] -> 3''-hydroxy-lovastatin lactone form [endoplasmic_reticulum] + H2O [endoplasmic_reticulum] + NADP+ [endoplasmic_reticulum]
   Genes: Cyp2c38

1347. Oxidation of lovastatin to 3-hydroxy-lovastatin in hepatocytes
   H+ [endoplasmic_reticulum] + lovastatin lactone form [endoplasmic_reticulum] + NADPH [endoplasmic_reticulum] + Oxygen [endoplasmic_reticulum] + 0.126443 prot_Q64458 [cytoplasm] -> 3''-hydroxy-lovastatin lactone form [endoplasmic_reticulum] + H2O [endoplasmic_reticulum] + NADP+ [endoplasmic_reticulum]
   Genes: Cyp2c29

1348. Oxidation of lovastatin to 3-hydroxy-lovastatin in hepatocytes
   H+ [endoplasmic_reticulum] + lovastatin lactone form [endoplasmic_reticulum] + NADPH [endoplasmic_reticulum] + Oxygen [endoplasmic_reticulum] + 0.126695 prot_P56656 [cytoplasm] -> 3''-hydroxy-lovastatin lactone form [endoplasmic_reticulum] + H2O [endoplasmic_reticulum] + NADP+ [endoplasmic_reticulum]
   Genes: Cyp2c39

1349. Oxidation of lovastatin to 3-hydroxy-lovastatin in hepatocytes
   H+ [endoplasmic_reticulum] + lovastatin lactone form [endoplasmic_reticulum] + NADPH [endoplasmic_reticulum] + Oxygen [endoplasmic_reticulum] + 0.526455 prot_Q3UW87 [cytoplasm] -> 3''-hydroxy-lovastatin lactone form [endoplasmic_reticulum] + H2O [endoplasmic_reticulum] + NADP+ [endoplasmic_reticulum]
   Genes: Cyp3a13

1350. Oxidation of lovastatin to 3-hydroxy-lovastatin in hepatocytes
   H+ [endoplasmic_reticulum] + lovastatin lactone form [endoplasmic_reticulum] + NADPH [endoplasmic_reticulum] + Oxygen [endoplasmic_reticulum] + 0.357375 prot_Q2KHL4 [cytoplasm] -> 3''-hydroxy-lovastatin lactone form [endoplasmic_reticulum] + H2O [endoplasmic_reticulum] + NADP+ [endoplasmic_reticulum]
   Genes: Cyp3a16

1351. Oxidation of lovastatin to 3-hydroxy-lovastatin in hepatocytes
   H+ [endoplasmic_reticulum] + lovastatin lactone form [endoplasmic_reticulum] + NADPH [endoplasmic_reticulum] + Oxygen [endoplasmic_reticulum] + 3.34191 prot_Q9EQW4 [cytoplasm] -> 3''-hydroxy-lovastatin lactone form [endoplasmic_reticulum] + H2O [endoplasmic_reticulum] + NADP+ [endoplasmic_reticulum]
   Genes: Cyp3a44

1352. Oxidation of lovastatin to 3-hydroxy-lovastatin in hepatocytes
   H+ [endoplasmic_reticulum] + lovastatin lactone form [endoplasmic_reticulum] + NADPH [endoplasmic_reticulum] + Oxygen [endoplasmic_reticulum] + 0.304686 prot_Q3UEN8 [cytoplasm] -> 3''-hydroxy-lovastatin lactone form [endoplasmic_reticulum] + H2O [endoplasmic_reticulum] + NADP+ [endoplasmic_reticulum]
   Genes: Cyp3a11

1353. Oxidation of lovastatin to 3-hydroxy-lovastatin in hepatocytes
   H+ [endoplasmic_reticulum] + lovastatin lactone form [endoplasmic_reticulum] + NADPH [endoplasmic_reticulum] + Oxygen [endoplasmic_reticulum] + 0.228801 prot_A0A0G2JE14 [cytoplasm] -> 3''-hydroxy-lovastatin lactone form [endoplasmic_reticulum] + H2O [endoplasmic_reticulum] + NADP+ [endoplasmic_reticulum]
   Genes: Cyp3a59

1354. Oxidation of lovastatin to 3-hydroxy-lovastatin in hepatocytes
   H+ [endoplasmic_reticulum] + lovastatin lactone form [endoplasmic_reticulum] + NADPH [endoplasmic_reticulum] + Oxygen [endoplasmic_reticulum] + 1.23229 prot_D3YYZ0 [cytoplasm] -> 3''-hydroxy-lovastatin lactone form [endoplasmic_reticulum] + H2O [endoplasmic_reticulum] + NADP+ [endoplasmic_reticulum]
   Genes: Cyp3a57

1355. Oxidation of lovastatin to 3-hydroxy-lovastatin in hepatocytes
   H+ [endoplasmic_reticulum] + lovastatin lactone form [endoplasmic_reticulum] + NADPH [endoplasmic_reticulum] + Oxygen [endoplasmic_reticulum] + 0.224103 prot_Q9JMA7 [cytoplasm] -> 3''-hydroxy-lovastatin lactone form [endoplasmic_reticulum] + H2O [endoplasmic_reticulum] + NADP+ [endoplasmic_reticulum]
   Genes: Cyp3a41b

1356. Oxidation of lovastatin to 3-hydroxy-lovastatin in hepatocytes
   H+ [endoplasmic_reticulum] + lovastatin lactone form [endoplasmic_reticulum] + NADPH [endoplasmic_reticulum] + Oxygen [endoplasmic_reticulum] + 0.131597 prot_Q9JMA7 [cytoplasm] -> 3''-hydroxy-lovastatin lactone form [endoplasmic_reticulum] + H2O [endoplasmic_reticulum] + NADP+ [endoplasmic_reticulum]
   Genes: Cyp3a41a

1357. Oxidation of lovastatin to 6-beta-hydroxy-lovastatin in hepatocytes
   H+ [endoplasmic_reticulum] + lovastatin lactone form [endoplasmic_reticulum] + NADPH [endoplasmic_reticulum] + Oxygen [endoplasmic_reticulum] + 0.13059 prot_D3Z707 [cytoplasm] -> 6'-beta-hydroxy-lovastatin lactone form [endoplasmic_reticulum] + H2O [endoplasmic_reticulum] + NADP+ [endoplasmic_reticulum]
   Genes: Cyp3a25

1358. Oxidation of lovastatin to 6-beta-hydroxy-lovastatin in hepatocytes
   H+ [endoplasmic_reticulum] + lovastatin lactone form [endoplasmic_reticulum] + NADPH [endoplasmic_reticulum] + Oxygen [endoplasmic_reticulum] + 0.127608 prot_P56655 [cytoplasm] -> 6'-beta-hydroxy-lovastatin lactone form [endoplasmic_reticulum] + H2O [endoplasmic_reticulum] + NADP+ [endoplasmic_reticulum]
   Genes: Cyp2c38

1359. Oxidation of lovastatin to 6-beta-hydroxy-lovastatin in hepatocytes
   H+ [endoplasmic_reticulum] + lovastatin lactone form [endoplasmic_reticulum] + NADPH [endoplasmic_reticulum] + Oxygen [endoplasmic_reticulum] + 0.126443 prot_Q64458 [cytoplasm] -> 6'-beta-hydroxy-lovastatin lactone form [endoplasmic_reticulum] + H2O [endoplasmic_reticulum] + NADP+ [endoplasmic_reticulum]
   Genes: Cyp2c29

1360. Oxidation of lovastatin to 6-beta-hydroxy-lovastatin in hepatocytes
   H+ [endoplasmic_reticulum] + lovastatin lactone form [endoplasmic_reticulum] + NADPH [endoplasmic_reticulum] + Oxygen [endoplasmic_reticulum] + 0.126695 prot_P56656 [cytoplasm] -> 6'-beta-hydroxy-lovastatin lactone form [endoplasmic_reticulum] + H2O [endoplasmic_reticulum] + NADP+ [endoplasmic_reticulum]
   Genes: Cyp2c39

1361. Oxidation of lovastatin to 6-beta-hydroxy-lovastatin in hepatocytes
   H+ [endoplasmic_reticulum] + lovastatin lactone form [endoplasmic_reticulum] + NADPH [endoplasmic_reticulum] + Oxygen [endoplasmic_reticulum] + 0.526455 prot_Q3UW87 [cytoplasm] -> 6'-beta-hydroxy-lovastatin lactone form [endoplasmic_reticulum] + H2O [endoplasmic_reticulum] + NADP+ [endoplasmic_reticulum]
   Genes: Cyp3a13

1362. Oxidation of lovastatin to 6-beta-hydroxy-lovastatin in hepatocytes
   H+ [endoplasmic_reticulum] + lovastatin lactone form [endoplasmic_reticulum] + NADPH [endoplasmic_reticulum] + Oxygen [endoplasmic_reticulum] + 0.357375 prot_Q2KHL4 [cytoplasm] -> 6'-beta-hydroxy-lovastatin lactone form [endoplasmic_reticulum] + H2O [endoplasmic_reticulum] + NADP+ [endoplasmic_reticulum]
   Genes: Cyp3a16

1363. Oxidation of lovastatin to 6-beta-hydroxy-lovastatin in hepatocytes
   H+ [endoplasmic_reticulum] + lovastatin lactone form [endoplasmic_reticulum] + NADPH [endoplasmic_reticulum] + Oxygen [endoplasmic_reticulum] + 3.34191 prot_Q9EQW4 [cytoplasm] -> 6'-beta-hydroxy-lovastatin lactone form [endoplasmic_reticulum] + H2O [endoplasmic_reticulum] + NADP+ [endoplasmic_reticulum]
   Genes: Cyp3a44

1364. Oxidation of lovastatin to 6-beta-hydroxy-lovastatin in hepatocytes
   H+ [endoplasmic_reticulum] + lovastatin lactone form [endoplasmic_reticulum] + NADPH [endoplasmic_reticulum] + Oxygen [endoplasmic_reticulum] + 0.304686 prot_Q3UEN8 [cytoplasm] -> 6'-beta-hydroxy-lovastatin lactone form [endoplasmic_reticulum] + H2O [endoplasmic_reticulum] + NADP+ [endoplasmic_reticulum]
   Genes: Cyp3a11

1365. Oxidation of lovastatin to 6-beta-hydroxy-lovastatin in hepatocytes
   H+ [endoplasmic_reticulum] + lovastatin lactone form [endoplasmic_reticulum] + NADPH [endoplasmic_reticulum] + Oxygen [endoplasmic_reticulum] + 0.228801 prot_A0A0G2JE14 [cytoplasm] -> 6'-beta-hydroxy-lovastatin lactone form [endoplasmic_reticulum] + H2O [endoplasmic_reticulum] + NADP+ [endoplasmic_reticulum]
   Genes: Cyp3a59

1366. Oxidation of lovastatin to 6-beta-hydroxy-lovastatin in hepatocytes
   H+ [endoplasmic_reticulum] + lovastatin lactone form [endoplasmic_reticulum] + NADPH [endoplasmic_reticulum] + Oxygen [endoplasmic_reticulum] + 1.23229 prot_D3YYZ0 [cytoplasm] -> 6'-beta-hydroxy-lovastatin lactone form [endoplasmic_reticulum] + H2O [endoplasmic_reticulum] + NADP+ [endoplasmic_reticulum]
   Genes: Cyp3a57

1367. Oxidation of lovastatin to 6-beta-hydroxy-lovastatin in hepatocytes
   H+ [endoplasmic_reticulum] + lovastatin lactone form [endoplasmic_reticulum] + NADPH [endoplasmic_reticulum] + Oxygen [endoplasmic_reticulum] + 0.224103 prot_Q9JMA7 [cytoplasm] -> 6'-beta-hydroxy-lovastatin lactone form [endoplasmic_reticulum] + H2O [endoplasmic_reticulum] + NADP+ [endoplasmic_reticulum]
   Genes: Cyp3a41b

1368. Oxidation of lovastatin to 6-beta-hydroxy-lovastatin in hepatocytes
   H+ [endoplasmic_reticulum] + lovastatin lactone form [endoplasmic_reticulum] + NADPH [endoplasmic_reticulum] + Oxygen [endoplasmic_reticulum] + 0.131597 prot_Q9JMA7 [cytoplasm] -> 6'-beta-hydroxy-lovastatin lactone form [endoplasmic_reticulum] + H2O [endoplasmic_reticulum] + NADP+ [endoplasmic_reticulum]
   Genes: Cyp3a41a

1369. Oxidation of lovastatin to 6-exomethylene-lovastatin in hepatocytes
   H+ [endoplasmic_reticulum] + lovastatin lactone form [endoplasmic_reticulum] + NADPH [endoplasmic_reticulum] + Oxygen [endoplasmic_reticulum] + 0.13059 prot_D3Z707 [cytoplasm] -> 6'-exomethylene-lovastatin lactone form [endoplasmic_reticulum] + 2 H2O [endoplasmic_reticulum] + NADP+ [endoplasmic_reticulum]
   Genes: Cyp3a25

1370. Oxidation of lovastatin to 6-exomethylene-lovastatin in hepatocytes
   H+ [endoplasmic_reticulum] + lovastatin lactone form [endoplasmic_reticulum] + NADPH [endoplasmic_reticulum] + Oxygen [endoplasmic_reticulum] + 0.127608 prot_P56655 [cytoplasm] -> 6'-exomethylene-lovastatin lactone form [endoplasmic_reticulum] + 2 H2O [endoplasmic_reticulum] + NADP+ [endoplasmic_reticulum]
   Genes: Cyp2c38

1371. Oxidation of lovastatin to 6-exomethylene-lovastatin in hepatocytes
   H+ [endoplasmic_reticulum] + lovastatin lactone form [endoplasmic_reticulum] + NADPH [endoplasmic_reticulum] + Oxygen [endoplasmic_reticulum] + 0.126443 prot_Q64458 [cytoplasm] -> 6'-exomethylene-lovastatin lactone form [endoplasmic_reticulum] + 2 H2O [endoplasmic_reticulum] + NADP+ [endoplasmic_reticulum]
   Genes: Cyp2c29

1372. Oxidation of lovastatin to 6-exomethylene-lovastatin in hepatocytes
   H+ [endoplasmic_reticulum] + lovastatin lactone form [endoplasmic_reticulum] + NADPH [endoplasmic_reticulum] + Oxygen [endoplasmic_reticulum] + 0.126695 prot_P56656 [cytoplasm] -> 6'-exomethylene-lovastatin lactone form [endoplasmic_reticulum] + 2 H2O [endoplasmic_reticulum] + NADP+ [endoplasmic_reticulum]
   Genes: Cyp2c39

1373. Oxidation of lovastatin to 6-exomethylene-lovastatin in hepatocytes
   H+ [endoplasmic_reticulum] + lovastatin lactone form [endoplasmic_reticulum] + NADPH [endoplasmic_reticulum] + Oxygen [endoplasmic_reticulum] + 0.526455 prot_Q3UW87 [cytoplasm] -> 6'-exomethylene-lovastatin lactone form [endoplasmic_reticulum] + 2 H2O [endoplasmic_reticulum] + NADP+ [endoplasmic_reticulum]
   Genes: Cyp3a13

1374. Oxidation of lovastatin to 6-exomethylene-lovastatin in hepatocytes
   H+ [endoplasmic_reticulum] + lovastatin lactone form [endoplasmic_reticulum] + NADPH [endoplasmic_reticulum] + Oxygen [endoplasmic_reticulum] + 0.357375 prot_Q2KHL4 [cytoplasm] -> 6'-exomethylene-lovastatin lactone form [endoplasmic_reticulum] + 2 H2O [endoplasmic_reticulum] + NADP+ [endoplasmic_reticulum]
   Genes: Cyp3a16

1375. Oxidation of lovastatin to 6-exomethylene-lovastatin in hepatocytes
   H+ [endoplasmic_reticulum] + lovastatin lactone form [endoplasmic_reticulum] + NADPH [endoplasmic_reticulum] + Oxygen [endoplasmic_reticulum] + 3.34191 prot_Q9EQW4 [cytoplasm] -> 6'-exomethylene-lovastatin lactone form [endoplasmic_reticulum] + 2 H2O [endoplasmic_reticulum] + NADP+ [endoplasmic_reticulum]
   Genes: Cyp3a44

1376. Oxidation of lovastatin to 6-exomethylene-lovastatin in hepatocytes
   H+ [endoplasmic_reticulum] + lovastatin lactone form [endoplasmic_reticulum] + NADPH [endoplasmic_reticulum] + Oxygen [endoplasmic_reticulum] + 0.304686 prot_Q3UEN8 [cytoplasm] -> 6'-exomethylene-lovastatin lactone form [endoplasmic_reticulum] + 2 H2O [endoplasmic_reticulum] + NADP+ [endoplasmic_reticulum]
   Genes: Cyp3a11

1377. Oxidation of lovastatin to 6-exomethylene-lovastatin in hepatocytes
   H+ [endoplasmic_reticulum] + lovastatin lactone form [endoplasmic_reticulum] + NADPH [endoplasmic_reticulum] + Oxygen [endoplasmic_reticulum] + 0.228801 prot_A0A0G2JE14 [cytoplasm] -> 6'-exomethylene-lovastatin lactone form [endoplasmic_reticulum] + 2 H2O [endoplasmic_reticulum] + NADP+ [endoplasmic_reticulum]
   Genes: Cyp3a59

1378. Oxidation of lovastatin to 6-exomethylene-lovastatin in hepatocytes
   H+ [endoplasmic_reticulum] + lovastatin lactone form [endoplasmic_reticulum] + NADPH [endoplasmic_reticulum] + Oxygen [endoplasmic_reticulum] + 1.23229 prot_D3YYZ0 [cytoplasm] -> 6'-exomethylene-lovastatin lactone form [endoplasmic_reticulum] + 2 H2O [endoplasmic_reticulum] + NADP+ [endoplasmic_reticulum]
   Genes: Cyp3a57

1379. Oxidation of lovastatin to 6-exomethylene-lovastatin in hepatocytes
   H+ [endoplasmic_reticulum] + lovastatin lactone form [endoplasmic_reticulum] + NADPH [endoplasmic_reticulum] + Oxygen [endoplasmic_reticulum] + 0.224103 prot_Q9JMA7 [cytoplasm] -> 6'-exomethylene-lovastatin lactone form [endoplasmic_reticulum] + 2 H2O [endoplasmic_reticulum] + NADP+ [endoplasmic_reticulum]
   Genes: Cyp3a41b

1380. Oxidation of lovastatin to 6-exomethylene-lovastatin in hepatocytes
   H+ [endoplasmic_reticulum] + lovastatin lactone form [endoplasmic_reticulum] + NADPH [endoplasmic_reticulum] + Oxygen [endoplasmic_reticulum] + 0.131597 prot_Q9JMA7 [cytoplasm] -> 6'-exomethylene-lovastatin lactone form [endoplasmic_reticulum] + 2 H2O [endoplasmic_reticulum] + NADP+ [endoplasmic_reticulum]
   Genes: Cyp3a41a

1381. LVSTitr (reversible)
   lovastatin lactone form [endoplasmic_reticulum] -> lovastatin lactone form [cytoplasm]

1382. Uptake of lovastatin by enterocytes (reversible)
   lovastatin lactone form [cytoplasm] -> lovastatin lactone form [extracellular]

1383. MDZGLChr
   Midazolam [endoplasmic_reticulum] + 0.910841 prot_standard [cytoplasm] + Uridine-5'-Diphosphate-Glucuronate [endoplasmic_reticulum] -> Midazolam-glucuronide [endoplasmic_reticulum] + Uridine Diphosphate [endoplasmic_reticulum]

1384. MDZGLCitr
   Midazolam-glucuronide [endoplasmic_reticulum] -> Midazolam-glucuronide [cytoplasm]

1385. MDZGLCitr (reversible)
   Midazolam-glucuronide [cytoplasm] -> Midazolam-glucuronide [endoplasmic_reticulum]

1386. Efflux of midazolam-glucuronide into hepatic vein
   Midazolam-glucuronide [cytoplasm] -> Midazolam-glucuronide [extracellular]

1387. Efflux of midazolam-glucuronide into hepatic vein (reversible)
   Midazolam-glucuronide [extracellular] -> Midazolam-glucuronide [cytoplasm]

1388. MDZitr
   Midazolam [cytoplasm] -> Midazolam [endoplasmic_reticulum]

1389. MDZitr (reversible)
   Midazolam [endoplasmic_reticulum] -> Midazolam [cytoplasm]

1390. Uptake of midazolam by enterocytes (reversible)
   Midazolam [cytoplasm] -> Midazolam [extracellular]

1391. Uptake of midazolam by enterocytes
   Midazolam [extracellular] -> Midazolam [cytoplasm]

1392. Efflux of midazolam by P-gp from the enterocytes into lumen
   ATP [cytoplasm] + H2O [cytoplasm] + Midazolam [cytoplasm] + 1177.04 prot_A0A0G2JF49 [cytoplasm] -> ADP [cytoplasm] + H+ [cytoplasm] + Midazolam [extracellular] + Orthophosphate [cytoplasm]
   Genes: Abcb1b

1393. NFDNPYitr
   Nitropyridine metabolite of nifedipine [cytoplasm] -> Nitropyridine metabolite of nifedipine [endoplasmic_reticulum]

1394. NFDNPYitr (reversible)
   Nitropyridine metabolite of nifedipine [endoplasmic_reticulum] -> Nitropyridine metabolite of nifedipine [cytoplasm]

1395. Exit of nitropyridine metabolite of nifedipine into portal vein
   Nitropyridine metabolite of nifedipine [cytoplasm] -> Nitropyridine metabolite of nifedipine [extracellular]

1396. Exit of nitropyridine metabolite of nifedipine into portal vein (reversible)
   Nitropyridine metabolite of nifedipine [extracellular] -> Nitropyridine metabolite of nifedipine [cytoplasm]

1397. Oxidation of nifepine to nitropyridine metabolite in hepatocytes
   NADP+ + Nifedipine + 0.910841 prot_standard -> H+ + NADPH + Nitropyridine metabolite of nifedipine  (cytoplasm)

1398. Uptake of nifedipine into enterocytes
   Nifedipine [extracellular] -> Nifedipine [cytoplasm]

1399. Uptake of nifedipine into enterocytes (reversible)
   Nifedipine [cytoplasm] -> Nifedipine [extracellular]

1400. PAPSitr
   3'-Phosphoadenylyl Sulfate [endoplasmic_reticulum] -> 3'-Phosphoadenylyl Sulfate [cytoplasm]

1401. PAPSitr (reversible)
   3'-Phosphoadenylyl Sulfate [cytoplasm] -> 3'-Phosphoadenylyl Sulfate [endoplasmic_reticulum]

1402. Sulphation of thiomethyl-acetaminophen conjugate in hepatocytes
   3'-Phosphoadenylyl Sulfate + 0.910841 prot_standard + thiomethyl-conjugate-acetaminophen -> H+ + Adenosine 3,5-Bismonophosphate + sulphate-conjugate of thiomethyl-acetaminophen  (cytoplasm)

1403. Efflux of sulphate-thiomethyl-acetaminophen conjugate into hepatic vein
   ATP [cytoplasm] + H2O [cytoplasm] + sulphate-conjugate of thiomethyl-acetaminophen [cytoplasm] -> ADP [cytoplasm] + H+ [cytoplasm] + Orthophosphate [cytoplasm] + sulphate-conjugate of thiomethyl-acetaminophen [extracellular]

1404. Sulphation of thiomethyl-sulphoxide-conjugate of acetaminophen in hepatocytes
   3'-Phosphoadenylyl Sulfate + 0.910841 prot_standard + thiomethyl-sulphoxide-conjugate-acetaminophen -> H+ + Adenosine 3,5-Bismonophosphate + thiomethyl-sulphoxide-acetaminophen-sulphate  (cytoplasm)

1405. Efflux of thiomethyl-sulphoxide-acetaminophen-sulphate into hepatic vein
   ATP [cytoplasm] + H2O [cytoplasm] + thiomethyl-sulphoxide-acetaminophen-sulphate [cytoplasm] -> ADP [cytoplasm] + H+ [cytoplasm] + Orthophosphate [cytoplasm] + thiomethyl-sulphoxide-acetaminophen-sulphate [extracellular]

1406. PROFVSCOAitx
   des-isoproylpropionic-acid-fluvastatin-CoA [peroxisome] -> des-isoproylpropionic-acid-fluvastatin-CoA [cytoplasm]

1407. PROFVSCOAitx (reversible)
   des-isoproylpropionic-acid-fluvastatin-CoA [cytoplasm] -> des-isoproylpropionic-acid-fluvastatin-CoA [peroxisome]

1408. Uptake of tacrolimus by enterocytes
   Tacrolimus [extracellular] -> Tacrolimus [cytoplasm]

1409. Uptake of tacrolimus by enterocytes (reversible)
   Tacrolimus [cytoplasm] -> Tacrolimus [extracellular]

1410. TACRitr
   Tacrolimus [cytoplasm] -> Tacrolimus [endoplasmic_reticulum]

1411. TACRitr (reversible)
   Tacrolimus [endoplasmic_reticulum] -> Tacrolimus [cytoplasm]

1412. Efflux of tacrolimus into intestinal lumen by P-gp
   ATP [cytoplasm] + H2O [cytoplasm] + 122.561 prot_A0A0G2JF49 [cytoplasm] + Tacrolimus [cytoplasm] -> ADP [cytoplasm] + H+ [cytoplasm] + Orthophosphate [cytoplasm] + Tacrolimus [extracellular]
   Genes: Abcb1b

1413. Formation of thiomethyl-sulphoxide-conjugate of acetaminophen in hepatocytes
   H+ [endoplasmic_reticulum] + NADPH [endoplasmic_reticulum] + Oxygen [endoplasmic_reticulum] + 0.910841 prot_standard [cytoplasm] + thiomethyl-conjugate-acetaminophen [endoplasmic_reticulum] -> H2O [endoplasmic_reticulum] + NADP+ [endoplasmic_reticulum] + thiomethyl-sulphoxide-conjugate-acetaminophen [endoplasmic_reticulum]

1414. THSACMPitr
   thiomethyl-sulphoxide-conjugate-acetaminophen [endoplasmic_reticulum] -> thiomethyl-sulphoxide-conjugate-acetaminophen [cytoplasm]

1415. THSACMPitr (reversible)
   thiomethyl-sulphoxide-conjugate-acetaminophen [cytoplasm] -> thiomethyl-sulphoxide-conjugate-acetaminophen [endoplasmic_reticulum]

1416. Glucuronidation of thiomethyl-sulphoxide-conjugate of acetaminophen in hepatocytes
   0.910841 prot_standard [cytoplasm] + thiomethyl-sulphoxide-conjugate-acetaminophen [endoplasmic_reticulum] + Uridine-5'-Diphosphate-Glucuronate [endoplasmic_reticulum] -> H+ [endoplasmic_reticulum] + thiomethyl-sulphoxide-acetaminophen-glucuronide [endoplasmic_reticulum] + Uridine Diphosphate [endoplasmic_reticulum]

1417. TSACMGLUCitr (reversible)
   thiomethyl-sulphoxide-acetaminophen-glucuronide [endoplasmic_reticulum] -> thiomethyl-sulphoxide-acetaminophen-glucuronide [cytoplasm]

Subsystem: Drug metabolism